# Fructose and mannose metabolism - Escherichia coli K-12 BW2952
KEGG pathway ebw00051
Organism: Escherichia coli K-12 BW2952 (Prokaryotes > Bacteria > Enterobacteria > Escherichia)
The steps and any description are KEGG's general ones. This genome's genes are matched to them by orthology.
Class: Metabolism > Carbohydrate metabolism

## GDP-Man biosynthesis, Fru-6P => GDP-Man (module M01000, complete in this genome)
1) D-Fructose 6-phosphate <=> D-Mannose 6-phosphate. D-Mannose 6-phosphate <=> D-Fructose 6-phosphate (R00772, EC 5.3.1.8). Catalysed by mannose-6-phosphate isomerase: manA (BWG_1428).
2) D-Mannose 6-phosphate <=> D-Mannose 1-phosphate (R01818, EC 5.4.2.8). Catalysed by phosphomannomutase: cpsG (BWG_1838).
3) D-Mannose 1-phosphate => GDP-mannose. GTP + D-Mannose 1-phosphate <=> Diphosphate + GDP-mannose (R00885, EC 2.7.7.13). Catalysed by mannose-1-phosphate guanylyltransferase: cpsB (BWG_1839).

## GDP-L-Fuc biosynthesis, GDP-Man => GDP-L-Fuc (module M01016, complete in this genome)
1) GDP-mannose => GDP-4-dehydro-6-deoxy-D-mannose. GDP-mannose <=> GDP-4-dehydro-6-deoxy-D-mannose + H2O (R00888, EC 4.2.1.47). Catalysed by GDPmannose 4,6-dehydratase: gmd (BWG_1843).
2) GDP-4-dehydro-6-deoxy-D-mannose => GDP-L-fucose. GDP-L-fucose + NADP+ <=> GDP-4-dehydro-6-deoxy-D-mannose + NADPH + H+ (R05692, EC 1.1.1.271). Catalysed by GDP-L-fucose synthase: fcl (BWG_1842).

## Further reactions
- D-Fructose => D-Fructose 6-phosphate. ATP + D-Fructose <=> ADP + D-Fructose 6-phosphate (R00760, EC 2.7.1.4). Catalysed by fructokinase: mak (BWG_0277).
- D-Fructose 6-phosphate => D-Fructose 1,6-bisphosphate. ATP + D-Fructose 6-phosphate <=> ADP + D-Fructose 1,6-bisphosphate (R00756, EC 2.7.1.11). Catalysed by 6-phosphofructokinase 1: pfkA (BWG_3585); 6-phosphofructokinase 2: pfkB (BWG_1536).
- D-Fructose 1,6-bisphosphate => D-Fructose 6-phosphate. D-Fructose 1,6-bisphosphate + H2O <=> D-Fructose 6-phosphate + Orthophosphate (R00762, EC 3.1.3.11). Catalysed by fructose-1,6-bisphosphatase II: glpX (BWG_3594), yggF (BWG_2653); fructose-1,6-bisphosphatase I: fbp (BWG_3941).
- D-Fructose 1,6-bisphosphate <=> D-Glyceraldehyde 3-phosphate. D-Fructose 1,6-bisphosphate <=> Glycerone phosphate + D-Glyceraldehyde 3-phosphate (R01068, EC 4.1.2.13). Catalysed by fructose-bisphosphate aldolase, class II: fbaA (BWG_2648); fructose-bisphosphate aldolase, class I: fbaB (BWG_1883).
- D-Glyceraldehyde 3-phosphate <=> Glycerone phosphate (R01015, EC 5.3.1.1). Catalysed by triosephosphate isomerase (TIM): tpiA (BWG_3588).
- D-Fructose 1-phosphate <=> Glycerone phosphate + D-Glyceraldehyde (R02568, EC 4.1.2.13). Catalysed by fructose-bisphosphate aldolase, class II: fbaA; fructose-bisphosphate aldolase, class I: fbaB.
- D-Fructose => D-Fructose 1-phosphate. Protein N(pi)-phospho-L-histidine + D-Fructose <=> Protein histidine + D-Fructose 1-phosphate (R03232, EC 2.7.1.202). Catalysed by fructose PTS system EIIBC or EIIC component: fruA (BWG_1949).
- D-Mannose => D-Mannose 6-phosphate. Protein N(pi)-phospho-L-histidine + D-Mannose <=> Protein histidine + D-Mannose 6-phosphate (R02630, EC 2.7.1.191). Catalysed by mannose PTS system EIIAB component: manX (BWG_1630); mannose PTS system EIIC component: manY (BWG_1631); mannose PTS system EIID component: manZ (BWG_1632).
- 2-(alpha-D-Mannosyl)-3-phosphoglycerate => 2-O-(alpha-D-Mannosyl)-D-glycerate. 2-(alpha-D-Mannosyl)-3-phosphoglycerate + H2O <=> 2-O-(alpha-D-Mannosyl)-D-glycerate + Orthophosphate (R05790, EC 3.1.3.70). Catalysed by mannosyl-3-phosphoglycerate phosphatase: yedP (BWG_1759).
- L-Rhamnose <=> L-Rhamnulose (R02437, EC 5.3.1.14). Catalysed by L-rhamnose isomerase: rhaA (BWG_3573).
- L-Rhamnulose => L-Rhamnulose 1-phosphate. ATP + L-Rhamnulose <=> ADP + L-Rhamnulose 1-phosphate (R03014, EC 2.7.1.5). Catalysed by rhamnulokinase: rhaB (BWG_3574).
- L-Rhamnulose 1-phosphate => (S)-Lactaldehyde + Glycerone phosphate. L-Rhamnulose 1-phosphate <=> Glycerone phosphate + (S)-Lactaldehyde (R02263, EC 4.1.2.19). Catalysed by rhamnulose-1-phosphate aldolase: rhaD (BWG_3572).
- L-Rhamnonate => 2-Dehydro-3-deoxy-L-rhamnonate. L-Rhamnonate <=> 2-Dehydro-3-deoxy-L-rhamnonate + H2O (R03774, EC 4.2.1.90). Catalysed by L-rhamnonate dehydratase: yfaW (BWG_2020).
- 2-Dehydro-3-deoxy-L-rhamnonate => (S)-Lactaldehyde. 2-Dehydro-3-deoxy-L-rhamnonate <=> (S)-Lactaldehyde + Pyruvate (R02261, EC 4.1.2.53). Catalysed by 2-dehydro-3-deoxy-L-rhamnonate aldolase: yfaU (BWG_2018).
- D-Sorbitol <=> D-Fructose. D-Sorbitol + NAD+ <=> D-Fructose + NADH + H+ (R00875, EC 1.1.1.14). Catalysed by L-iditol 2-dehydrogenase: ydjJ (BWG_1587).
- alpha-D-Glucose <=> D-Fructose (R00878, EC 5.3.1.5). Catalysed by xylose isomerase: xylA (BWG_3255).
- D-Sorbitol => Sorbitol 6-phosphate. Protein N(pi)-phospho-L-histidine + D-Sorbitol <=> Protein histidine + Sorbitol 6-phosphate (R05820, EC 2.7.1.198). Catalysed by glucitol/sorbitol PTS system EIIA component: srlB (BWG_2440); glucitol/sorbitol PTS system EIIB component: srlE (BWG_2439); glucitol/sorbitol PTS system EIIC component: srlA (BWG_2438).
- Sorbitol 6-phosphate <=> Sorbose 1-phosphate. Sorbitol 6-phosphate + NADP+ <=> Sorbose 1-phosphate + NADPH + H+ (R03234, EC 1.1.1.-). Catalysed by L-sorbose 1-phosphate reductase: yggP (BWG_2654).
- Sorbitol 6-phosphate <=> D-Fructose 6-phosphate. Sorbitol 6-phosphate + NAD+ <=> D-Fructose 6-phosphate + NADH + H+ (R07133, EC 1.1.1.140). Catalysed by sorbitol-6-phosphate 2-dehydrogenase: srlD (BWG_2441).
- L-Fucose <=> L-Fuculose (R03163, EC 5.3.1.25, 5.3.1.3). Catalysed by L-fucose/D-arabinose isomerase: fucI (BWG_2540).
- L-Fuculose => L-Fuculose 1-phosphate. ATP + L-Fuculose <=> ADP + L-Fuculose 1-phosphate (R03241, EC 2.7.1.51). Catalysed by L-fuculokinase: fucK (BWG_2541).
- L-Fuculose 1-phosphate => (S)-Lactaldehyde + Glycerone phosphate. L-Fuculose 1-phosphate <=> Glycerone phosphate + (S)-Lactaldehyde (R02262, EC 4.1.2.17). Catalysed by L-fuculose-phosphate aldolase: fucA (BWG_2538).
- D-Allose => D-Allose 6-phosphate. ATP + D-Allose <=> ADP + D-Allose 6-phosphate (R03576, EC 2.7.1.55). Catalysed by allose kinase: alsK (BWG_3799).
- D-Allose 6-phosphate <=> D-Allulose 6-phosphate (R09030, EC 5.3.1.6). Catalysed by ribose 5-phosphate isomerase B: rpiB (BWG_3805).
- D-Allulose 6-phosphate <=> D-Fructose 6-phosphate (R09031, EC 5.1.3.-). Catalysed by D-allulose-6-phosphate 3-epimerase: alsE (BWG_3800).
- D-Mannitol 1-phosphate <=> D-Fructose 6-phosphate. D-Mannitol 1-phosphate + NAD+ <=> D-Fructose 6-phosphate + NADH + H+ (R00758, EC 1.1.1.17). Catalysed by mannitol-1-phosphate 5-dehydrogenase: mtlD (BWG_3290).
- D-Mannitol 1-phosphate <=> Mannitol. D-Mannitol 1-phosphate + H2O <=> Mannitol + Orthophosphate (R02167, EC 3.1.3.22). Catalysed by mannitol-1-/sugar-/sorbitol-6-phosphatase: yfbT (BWG_2067); mannitol-1-/sugar-/sorbitol-6-/2-deoxyglucose-6-phosphatase: yniC (BWG_1540).
- Mannitol => D-Mannitol 1-phosphate. Protein N(pi)-phospho-L-histidine + Mannitol <=> Protein histidine + D-Mannitol 1-phosphate (R02704, EC 2.7.1.197). Catalysed by mannitol PTS system EIIA component: cmtB (BWG_2656); mannitol PTS system EIICBA or EIICB component: cmtA (BWG_2655), mtlA (BWG_3289).

## Modules complete in this genome
- GDP-L-Fuc biosynthesis, GDP-Man => GDP-L-Fuc (M01016)
- GDP-Man biosynthesis, Fru-6P => GDP-Man (M01000)
